Cardiolipin Biosynthesis CL(14:0/14:0/21:0/23:0) (SMP0273468)

Organism: Mus musculus
Category: Metabolite Pathway / Metabolic

Summary
Cardiolipin (CL) is an important component of the inner mitochondrial membrane where it constitutes about 20% of the total lipid composition. It is essential for the optimal function of numerous enzymes that are involved in mitochondrial energy metabolism (Wikipedia). Cardiolipin biosynthesis occurs mainly in the mitochondria, but there also exists an alternative synthesis route for CDP-diacylglycerol that takes place in the endoplasmic reticulum. This second route may supplement this pathway. All membrane-localized enzymes are coloured dark green in the image. First, dihydroxyacetone phosphate (or glycerone phosphate) from glycolysis is used by the cytosolic enzyme glycerol-3-phosphate dehydrogenase [NAD(+)] to synthesize sn-glycerol 3-phosphate. Second, the mitochondrial outer membrane enzyme glycerol-3-phosphate acyltransferase esterifies an acyl-group to the sn-1 position of sn-glycerol 3-phosphate to form 1-acyl-sn-glycerol 3-phosphate (lysophosphatidic acid or LPA). Third, the enzyme 1-acyl-sn-glycerol-3-phosphate acyltransferase converts LPA into phosphatidic acid (PA or 1,2-diacyl-sn-glycerol 3-phosphate) by esterifying an acyl-group to the sn-2 position of the glycerol backbone. PA is then transferred to the inner mitochondrial membrane to continue cardiolipin synthesis. Fourth, magnesium-dependent phosphatidate cytidylyltransferase catalyzes the conversion of PA into CDP-diacylglycerol. Fifth, CDP-diacylglycerol--glycerol-3-phosphate 3-phosphatidyltransferase synthesizes phosphatidylglycerophosphate (PGP). Sixth, phosphatidylglycerophosphatase and protein-tyrosine phosphatase dephosphorylates PGP to form phosphatidylglycerol (PG). Last, cardiolipin synthase catalyzes the synthesis of cardiolipin by transferring a phosphatidyl group from a second CDP-diacylglycerol to PG. It requires a divalent metal cation cofactor.

References
PMID 3027100, PMID 3755721, PMID 3015943, PMID 1721057, PMID 16682971, PMID 16141072